Edwardsiella_ictaluri_Metacyc (JunGeng/Microbiota-D3), a genome-scale metabolic model of Edwardsiella ictaluri: subsystems with one or two reactions (part 5 of 5)

1. uroporphyrinogen-III decarboxylase;uroporphyrinogen decarboxylase;uroporphyrinogen III decarboxylase, EC 4.1.1.37
   4 H+ + uroporphyrinogen-III -> 4 CO2 + coproporphyrinogen III  (system)
   Genes: hemE
2. protoporphyrinogen oxidase;protoporphyrinogen IX oxidase, EC 1.3.3.4
   3 oxygen + protoporphyrinogen IX -> 3 hydrogen peroxide + protoporphyrin IX  (system)
   Genes: hemG
Subsystem: 3,8-divinyl-chlorophyllide a biosynthesis III (aerobic, light independent)

1. urease, EC 3.5.1.5
   2 H+ + urea + H2O <-> 2 ammonium + CO2  (system)
   Genes: WP_015871369.1 or DB741_RS09370 or WP_107775272.1
Subsystem: urea degradation II

1. uracil phosphoribosyltransferase, EC 2.4.2.9
   5-phospho-alpha-D-ribose 1-diphosphate + uracil -> diphosphate + UMP  (system)
   Genes: upp
Subsystem: pyrimidine nucleobases salvage I

1. UDP-glucose 6-dehydrogenase;UDP-glucose dehydrogenase, EC 1.1.1.22
   UDP-alpha-D-glucose + 2 NAD+ + H2O -> 2 NADH + 3 H+ + UDP-alpha-D-glucuronate  (system)
   Genes: ugd
2. UDP-N-acetylglucosamine C4-epimerase;UDP-N-acetylgalactosamine 4-epimerase;UDP-N-acetylglucosamine 4-epimerase;UDP-N-acetylglucosamine 4'-epimerase;UDP-N-acetyl-glucosamine 4-epimerase, EC 5.1.3.7
   UDP-N-acetyl-alpha-D-glucosamine <-> UDP-N-acetyl-alpha-D-galactosamine  (system)
   Genes: galE
Subsystem: teichuronic acid biosynthesis (B. subtilis 168)

1. UDP-glucose 6-dehydrogenase;UDP-glucose dehydrogenase, EC 1.1.1.22
   UDP-alpha-D-glucose + 2 NAD+ + H2O -> 2 NADH + 3 H+ + UDP-alpha-D-glucuronate  (system)
   Genes: ugd
Subsystem: UDP-alpha-D-glucuronate biosynthesis (from UDP-glucose)

1. UDP-N-acetylglucosamine 2-epimerase;UDP-N-acetyl glucosamine 2-epimerase, EC 5.1.3.14
   UDP-N-acetyl-alpha-D-glucosamine <-> UDP-N-acetyl-alpha-D-mannosamine  (system)
   Genes: wecB
2. UDP-N-acetyl-D-mannosamine dehydrogenase, EC 1.1.1.336
   2 NAD+ + UDP-N-acetyl-alpha-D-mannosamine + H2O -> 2 NADH + 3 H+ + UDP-N-acetyl-alpha-D-mannosaminuronate  (system)
   Genes: wecC
Subsystem: UDP-N-acetyl-alpha-D-mannosaminouronate biosynthesis

1. UDP-glucose 4-epimerase;UDP-galactose 4-epimerase;UDP-D-glucose/UDP-D-galactose 4-epimerase;UDP-glucose-4-epimerase, EC 5.1.3.2
   UDP-alpha-D-glucose <-> UDP-alpha-D-galactose  (system)
   Genes: galE or galE
Subsystem: colanic acid building blocks biosynthesis

1. UDP-glucose 4-epimerase;UDP-galactose 4-epimerase;UDP-D-glucose/UDP-D-galactose 4-epimerase;UDP-glucose-4-epimerase, EC 5.1.3.2
   UDP-alpha-D-glucose <-> UDP-alpha-D-galactose  (system)
   Genes: galE or galE
Subsystem: superpathway of UDP-glucose-derived O-antigen building blocks biosynthesis

1. UDP-glucose 4-epimerase;UDP-galactose 4-epimerase;UDP-D-glucose/UDP-D-galactose 4-epimerase;UDP-glucose-4-epimerase, EC 5.1.3.2
   UDP-alpha-D-glucose <-> UDP-alpha-D-galactose  (system)
   Genes: galE or galE
Subsystem: UDP-alpha-D-galactose biosynthesis

1. UDP-glucose 4-epimerase;UDP-galactose 4-epimerase;UDP-D-glucose/UDP-D-galactose 4-epimerase;UDP-glucose-4-epimerase, EC 5.1.3.2
   UDP-alpha-D-glucose <-> UDP-alpha-D-galactose  (system)
   Genes: galE or galE
Subsystem: mycolyl-arabinogalactan-peptidoglycan complex biosynthesis

1. UDP-N-acetylglucosamine C4-epimerase;UDP-N-acetylgalactosamine 4-epimerase;UDP-N-acetylglucosamine 4-epimerase;UDP-N-acetylglucosamine 4'-epimerase;UDP-N-acetyl-glucosamine 4-epimerase, EC 5.1.3.7
   UDP-N-acetyl-alpha-D-glucosamine <-> UDP-N-acetyl-alpha-D-galactosamine  (system)
   Genes: galE
Subsystem: UDP-N-acetyl-D-galactosamine biosynthesis I

1. UDP-glucuronate 4-epimerase;UDP-D-glucuronic acid 4-epimerase, EC 5.1.3.6
   UDP-alpha-D-glucuronate <-> UDP-alpha-D-galacturonate  (system)
   Genes: DB741_RS06020
Subsystem: L-ascorbate biosynthesis V

1. UDP-glucuronate 4-epimerase;UDP-D-glucuronic acid 4-epimerase, EC 5.1.3.6
   UDP-alpha-D-glucuronate <-> UDP-alpha-D-galacturonate  (system)
   Genes: DB741_RS06020
Subsystem: UDP-alpha-D-galacturonate biosynthesis I (from UDP-D-glucuronate)

1. L-tyrosine transaminase;tyrosine aminotransferase;L-tyrosine:2-oxoglutarate aminotransferase, EC 2.6.1.27, 2.6.1.5, 2.6.1.57
   2-oxoglutarate + L-tyrosine <-> L-glutamate + 3-(4-hydroxyphenyl)pyruvate  (system)
   Genes: DB741_RS06235 or DB741_RS16300
Subsystem: rosmarinic acid biosynthesis I

1. L-tyrosine transaminase;tyrosine aminotransferase;L-tyrosine:2-oxoglutarate aminotransferase, EC 2.6.1.27, 2.6.1.5, 2.6.1.57
   2-oxoglutarate + L-tyrosine <-> L-glutamate + 3-(4-hydroxyphenyl)pyruvate  (system)
   Genes: DB741_RS06235 or DB741_RS16300
Subsystem: L-tyrosine degradation V (Stickland reaction)

1. L-tyrosine transaminase;tyrosine aminotransferase;L-tyrosine:2-oxoglutarate aminotransferase, EC 2.6.1.27, 2.6.1.5, 2.6.1.57
   2-oxoglutarate + L-tyrosine <-> L-glutamate + 3-(4-hydroxyphenyl)pyruvate  (system)
   Genes: DB741_RS06235 or DB741_RS16300
Subsystem: 4-hydroxybenzoate biosynthesis I (eukaryotes)

1. L-tyrosine transaminase;tyrosine aminotransferase;L-tyrosine:2-oxoglutarate aminotransferase, EC 2.6.1.27, 2.6.1.5, 2.6.1.57
   2-oxoglutarate + L-tyrosine <-> L-glutamate + 3-(4-hydroxyphenyl)pyruvate  (system)
   Genes: DB741_RS06235 or DB741_RS16300
Subsystem: (S)-reticuline biosynthesis I

1. L-tyrosine transaminase;tyrosine aminotransferase;L-tyrosine:2-oxoglutarate aminotransferase, EC 2.6.1.27, 2.6.1.5, 2.6.1.57
   2-oxoglutarate + L-tyrosine <-> L-glutamate + 3-(4-hydroxyphenyl)pyruvate  (system)
   Genes: DB741_RS06235 or DB741_RS16300
Subsystem: atromentin biosynthesis

1. L-tyrosine transaminase;tyrosine aminotransferase;L-tyrosine:2-oxoglutarate aminotransferase, EC 2.6.1.27, 2.6.1.5, 2.6.1.57
   2-oxoglutarate + L-tyrosine <-> L-glutamate + 3-(4-hydroxyphenyl)pyruvate  (system)
   Genes: DB741_RS06235 or DB741_RS16300
Subsystem: L-tyrosine degradation IV (to 4-methylphenol)

1. L-tyrosine transaminase;tyrosine aminotransferase;L-tyrosine:2-oxoglutarate aminotransferase, EC 2.6.1.27, 2.6.1.5, 2.6.1.57
   2-oxoglutarate + L-tyrosine <-> L-glutamate + 3-(4-hydroxyphenyl)pyruvate  (system)
   Genes: DB741_RS06235 or DB741_RS16300
Subsystem: L-tyrosine degradation III

1. L-tyrosine transaminase;tyrosine aminotransferase;L-tyrosine:2-oxoglutarate aminotransferase, EC 2.6.1.27, 2.6.1.5, 2.6.1.57
   2-oxoglutarate + L-tyrosine <-> L-glutamate + 3-(4-hydroxyphenyl)pyruvate  (system)
   Genes: DB741_RS06235 or DB741_RS16300
Subsystem: 4-hydroxyphenylpyruvate biosynthesis

1. L-tyrosine transaminase;tyrosine aminotransferase;L-tyrosine:2-oxoglutarate aminotransferase, EC 2.6.1.27, 2.6.1.5, 2.6.1.57
   2-oxoglutarate + L-tyrosine <-> L-glutamate + 3-(4-hydroxyphenyl)pyruvate  (system)
   Genes: DB741_RS06235 or DB741_RS16300
Subsystem: L-tyrosine degradation I

1. L-tyrosine transaminase;tyrosine aminotransferase;L-tyrosine:2-oxoglutarate aminotransferase, EC 2.6.1.27, 2.6.1.5, 2.6.1.57
   2-oxoglutarate + L-tyrosine <-> L-glutamate + 3-(4-hydroxyphenyl)pyruvate  (system)
   Genes: DB741_RS06235 or DB741_RS16300
Subsystem: L-tyrosine degradation II

1. (R)-2-methylmalate hydro-lyase (2-methylmaleate-forming), EC 4.2.1.35
   (R)-citramalate <-> citraconate + H2O  (system)
   Genes: DB741_RS09885 or DB741_RS09890
Subsystem: 2,5-xylenol and 3,5-xylenol degradation

1. triose phosphate isomerase;D-glyceraldehyde-3-phosphate aldose-ketose-isomerase;triosephosphate isomerase;triose-phosphate isomerase, EC 5.3.1.1
   D-glyceraldehyde 3-phosphate <-> glycerone phosphate  (system)
   Genes: tpiA
Subsystem: sucrose degradation V (sucrose alpha-glucosidase)

1. pyrroline-5-carboxylate reductase;PCA reductase, EC 1.5.1.2
   (S)-1-pyrroline-5-carboxylate + NADH-P-OR-NOP + 2 H+ -> NAD(P)+ + L-proline  (system)
   Genes: proC
Subsystem: L-ornithine degradation II (Stickland reaction)

1. pyrroline-5-carboxylate reductase;PCA reductase, EC 1.5.1.2
   (S)-1-pyrroline-5-carboxylate + NADH-P-OR-NOP + 2 H+ -> NAD(P)+ + L-proline  (system)
   Genes: proC
Subsystem: L-arginine degradation VI (arginase 2 pathway)

1. pyrroline-5-carboxylate reductase;PCA reductase, EC 1.5.1.2
   (S)-1-pyrroline-5-carboxylate + NADH-P-OR-NOP + 2 H+ -> NAD(P)+ + L-proline  (system)
   Genes: proC
2. L-ornithine carbamoyltransferase;ornithine carbamoyltransferase, catabolic, EC 2.1.3.3
   carbamoyl phosphate + L-ornithine <-> L-citrulline + H+ + phosphate  (system)
   Genes: argF
Subsystem: L-proline biosynthesis II (from arginine)

1. HMP kinase;4-amino-2-methyl-5-hydroxymethylpyrimidine kinase;hydroxymethylpyrimidine (HMP) kinase, EC 2.7.1.49
   ATP + 4-amino-2-methyl-5-pyrimidinemethanol -> ADP + 4-amino-2-methyl-5-(phosphooxymethyl)pyrimidine + H+  (system)
   Genes: thiD
2. 4-amino-2-methyl-5-phosphomethylpyrimidine kinase;HMP-P kinase;4-amino-2-methyl-5-hydroxymethylpyrimidine phosphate kinase;hydroxymethylpyrimidine phosphate (HMP-P) kinase, EC 2.7.4.7
   4-amino-2-methyl-5-(phosphooxymethyl)pyrimidine + ATP -> ADP + 4-amino-2-methyl-5-(diphosphooxymethyl)pyrimidine  (system)
   Genes: thiD
Subsystem: hydroxymethylpyrimidine salvage

1. phosphomethylpyrimidine synthase, EC 4.1.99.17
   5-amino-1-(5-phospho-beta-D-ribosyl)imidazole + S-Adenosyl-L-methionine -> 4-amino-2-methyl-5-(phosphooxymethyl)pyrimidine + carbon monoxide + 5'-deoxyadenosine + formate + L-methionine + 3 H+  (system)
   Genes: thiC
2. 4-amino-2-methyl-5-phosphomethylpyrimidine kinase;HMP-P kinase;4-amino-2-methyl-5-hydroxymethylpyrimidine phosphate kinase;hydroxymethylpyrimidine phosphate (HMP-P) kinase, EC 2.7.4.7
   4-amino-2-methyl-5-(phosphooxymethyl)pyrimidine + ATP -> ADP + 4-amino-2-methyl-5-(diphosphooxymethyl)pyrimidine  (system)
   Genes: thiD
Subsystem: 4-amino-2-methyl-5-diphosphomethylpyrimidine biosynthesis

1. NAD(P) transhydrogenase;pyridine nucleotide transhydrogenase, EC 7.1.1.1
   NADH + NADP+ -> NAD+ + NADPH  (system)
   Genes: pntA or pntB
2. NAD kinase;NAD(+) kinase, EC 2.7.1.23
   ATP + NAD+ -> ADP + NADP+ + H+  (system)
   Genes: nadK
Subsystem: NAD phosphorylation and transhydrogenation

1. phosphate propionyltransferase;phosphate propanoyltransferase, EC 2.3.1.222
   propanoyl-CoA + phosphate <-> CoA + propanoyl phosphate  (system)
   Genes: pta
   Evidence: PMID 17158662
2. propionate kinase, EC 2.7.2.15
   ATP + propanoate <-> ADP + propanoyl phosphate  (system)
   Genes: ackA
Subsystem: (S)-propane-1,2-diol degradation

1. ribose-phosphate pyrophosphokinase;ribose-phosphate diphosphokinase, EC 2.7.6.1
   ATP + ribose-5-phosphate <-> AMP + H+ + 5-phospho-alpha-D-ribose 1-diphosphate  (system)
   Genes: prs
Subsystem: PRPP biosynthesis

1. L-threonine aldolase, EC 4.1.2.48, 4.1.2.5
   L-threonine -> acetaldehyde + glycine  (system)
   Genes: ltaE
Subsystem: glycine biosynthesis IV

1. threonine dehydrogenase;L-threonine dehydrogenase, EC 1.1.1.103
   NAD+ + L-threonine -> L-2-amino-3-oxobutanoate + NADH + H+  (system)
   Genes: tdh or yiaY
Subsystem: L-threonine degradation III (to methylglyoxal)

1. threonine dehydrogenase;L-threonine dehydrogenase, EC 1.1.1.103
   NAD+ + L-threonine -> L-2-amino-3-oxobutanoate + NADH + H+  (system)
   Genes: tdh or yiaY
Subsystem: aminopropanol phosphate biosynthesis II

1. L-threonine ammonia-lyase;threonine deaminase;threonine dehydratase;L-threonine deaminase, EC 4.3.1.19
   L-threonine -> 2-oxobutanoate + ammonium  (system)
   Genes: ilvA
Subsystem: L-threonine degradation V

1. thiosulfate sulfurtransferase;thiosulfate-sulfurtransferase;thiosulfite-cleaving enzyme, EC 2.8.1.1
   hydrogen cyanide + thiosulfate -> thiocyanate + 2 H+ + sulfite  (system)
   Genes: pspE or sseA or DB741_RS12760 or glpE
Subsystem: thiosulfate disproportionation IV (rhodanese)

1. propionyl-CoA synthetase;propanoate:CoA ligase (AMP-forming);propionate-CoA ligase, EC 6.2.1.17
   ATP + CoA + propanoate -> AMP + diphosphate + propanoyl-CoA  (system)
   Genes: acs
Subsystem: beta-alanine biosynthesis II

1. acyl-CoA thioesterase, EC 3.1.2.2
   Saturated-Fatty-Acyl-CoA + H2O -> CoA + CPD66-39 + H+  (system)
   Genes: tesA
Subsystem: acyl-CoA hydrolysis

1. thiamine kinase, EC 2.7.1.89
   ATP + thiamine -> ADP + H+ + thiamine phosphate  (system)
   Genes: DB741_RS08230
2. thiamine-monophosphate kinase;thiamine monophosphate kinase, EC 2.7.4.16
   ATP + thiamine phosphate -> ADP + thiamine diphosphate  (system)
   Genes: thiL
Subsystem: thiamine salvage I

1. TMP diphosphorylase;thiamine-phosphate diphosphorylase;thiamine monophosphate pyrophosphorylase;thiamine phosphate synthase, EC 2.5.1.3
   4-amino-2-methyl-5-(diphosphooxymethyl)pyrimidine + H+ + 4-methyl-5-(2-phosphooxyethyl)thiazole -> diphosphate + thiamine phosphate  (system)
   Genes: thiE
Subsystem: thiamine diphosphate biosynthesis IV (eukaryotes)

1. thiamine-monophosphate kinase;thiamine monophosphate kinase, EC 2.7.4.16
   ATP + thiamine phosphate -> ADP + thiamine diphosphate  (system)
   Genes: thiL
Subsystem: thiamine diphosphate biosynthesis II (Bacillus)

1. prephenate dehydrogenase, EC 1.3.1.12
   NAD+ + prephenate -> CO2 + NADH + 3-(4-hydroxyphenyl)pyruvate  (system)
   Genes: tyrA
Subsystem: 3-dimethylallyl-4-hydroxybenzoate biosynthesis

1. prephenate dehydratase, EC 4.2.1.51
   prephenate + H+ <-> CO2 + 3-phenyl-2-oxopropanoate + H2O  (system)
   Genes: DB741_RS17020 or WP_035608967.1
Subsystem: L-phenylalanine biosynthesis III (cytosolic, plants)

1. 6-phosphotagatose kinase;D-tagatose-6-phosphate kinase, EC 2.7.1.144
   ATP + D-tagatofuranose 6-phosphate -> ADP + H+ + D-tagatofuranose 1,6-bisphosphate  (system)
   Genes: pfkB or pfkA
2. tagatose-1,6-bisphosphate aldolase;D-tagatose-1,6-bisphosphate aldolase;D-tagatose-1,6-diphosphate aldolase, EC 4.1.2.40
   D-tagatofuranose 1,6-bisphosphate -> glycerone phosphate + D-glyceraldehyde 3-phosphate  (system)
   Genes: DB741_RS12850 or kbaZ
Subsystem: galactitol degradation

1. 6-phosphotagatose kinase;D-tagatose-6-phosphate kinase, EC 2.7.1.144
   ATP + D-tagatofuranose 6-phosphate -> ADP + H+ + D-tagatofuranose 1,6-bisphosphate  (system)
   Genes: pfkB or pfkA
2. tagatose-1,6-bisphosphate aldolase;D-tagatose-1,6-bisphosphate aldolase;D-tagatose-1,6-diphosphate aldolase, EC 4.1.2.40
   D-tagatofuranose 1,6-bisphosphate -> glycerone phosphate + D-glyceraldehyde 3-phosphate  (system)
   Genes: DB741_RS12850 or kbaZ
Subsystem: lactose and galactose degradation I

1. superoxide dismutase, EC 1.15.1.1
   2 H+ + 2 superoxide -> hydrogen peroxide + oxygen  (system)
   Genes: sodC or sodB
Subsystem: ethylene biosynthesis III (microbes)

1. phosphoglucomutase;alpha-phosphoglucomutase, EC 5.4.2.2
   alpha-D-glucopyranose 1-phosphate <-> D-glucose-6-phosphate  (system)
   Genes: pgm
2. phosphohexose isomerase;phosphoglucose isomerase;glucose-6-phosphate isomerase;Glucose-6-phosphate isomerase;glucose 6-phosphate isomerase, EC 5.3.1.9
   D-glucose-6-phosphate <-> beta-D-fructofuranose 6-phosphate  (system)
   Genes: pgi
Subsystem: chitin biosynthesis

1. phosphoglucomutase;alpha-phosphoglucomutase, EC 5.4.2.2
   alpha-D-glucopyranose 1-phosphate <-> D-glucose-6-phosphate  (system)
   Genes: pgm
Subsystem: glycogen biosynthesis III (from alpha-maltose 1-phosphate)

1. phosphoglucomutase;alpha-phosphoglucomutase, EC 5.4.2.2
   alpha-D-glucopyranose 1-phosphate <-> D-glucose-6-phosphate  (system)
   Genes: pgm
Subsystem: glycogen degradation II

1. phosphoglucomutase;alpha-phosphoglucomutase, EC 5.4.2.2
   alpha-D-glucopyranose 1-phosphate <-> D-glucose-6-phosphate  (system)
   Genes: pgm
2. phosphohexose isomerase;phosphoglucose isomerase;glucose-6-phosphate isomerase;Glucose-6-phosphate isomerase;glucose 6-phosphate isomerase, EC 5.3.1.9
   D-glucose-6-phosphate <-> beta-D-fructofuranose 6-phosphate  (system)
   Genes: pgi
Subsystem: sucrose degradation IV (sucrose phosphorylase)

1. phosphoglucomutase;alpha-phosphoglucomutase, EC 5.4.2.2
   alpha-D-glucopyranose 1-phosphate <-> D-glucose-6-phosphate  (system)
   Genes: pgm
2. myo-inositol 2-dehydrogenase, EC 1.1.1.18
   myo-inositol + NAD+ <-> scyllo-inosose + NADH + H+  (system)
   Genes: iolG or DB741_RS09680
   Evidence: PMID 20133360
Subsystem: streptomycin biosynthesis

1. phosphoglucomutase;alpha-phosphoglucomutase, EC 5.4.2.2
   alpha-D-glucopyranose 1-phosphate <-> D-glucose-6-phosphate  (system)
   Genes: pgm
Subsystem: starch degradation III

1. phosphoglucomutase;alpha-phosphoglucomutase, EC 5.4.2.2
   alpha-D-glucopyranose 1-phosphate <-> D-glucose-6-phosphate  (system)
   Genes: pgm
Subsystem: starch degradation V

1. phosphoenolpyruvate phosphomutase;phosphoenolpyruvate mutase, EC 5.4.2.9
   phosphoenolpyruvate + H+ <-> 3-phosphonopyruvate  (system)
   Genes: aepX
Subsystem: FR-900098 and FR-33289 antibiotics biosynthesis

1. NADP+-dependent succinate-semialdehyde dehydrogenase;succinate semialdehyde dehydrogenase;succinate-semialdehyde dehydrogenase (NADP+), EC 1.2.1.79
   NADP+ + succinate semialdehyde + H2O -> NADPH + 2 H+ + succinate  (system)
   Genes: gabD
Subsystem: 4-hydroxyphenylacetate degradation

1. NADP+-dependent succinate-semialdehyde dehydrogenase;succinate semialdehyde dehydrogenase;succinate-semialdehyde dehydrogenase (NADP+), EC 1.2.1.79
   NADP+ + succinate semialdehyde + H2O -> NADPH + 2 H+ + succinate  (system)
   Genes: gabD
Subsystem: 4-aminobutanoate degradation II

1. NADP+-dependent succinate-semialdehyde dehydrogenase;succinate semialdehyde dehydrogenase;succinate-semialdehyde dehydrogenase (NADP+), EC 1.2.1.79
   NADP+ + succinate semialdehyde + H2O -> NADPH + 2 H+ + succinate  (system)
   Genes: gabD
Subsystem: nicotine degradation II (pyrrolidine pathway)

1. phosphatidylserine synthase;CDP-diacylglycerol:L-serine O-phophatidyltransferase, EC 2.7.8.8
   CDP-DAG + L-serine <-> CMP + 1,2-diacyl-sn-glycero-3-phospho-L-serine + H+  (system)
   Genes: WP_015870065.1
Subsystem: superpathway of phospholipid biosynthesis II (plants)

1. phosphatidylserine synthase;CDP-diacylglycerol:L-serine O-phophatidyltransferase, EC 2.7.8.8
   CDP-DAG + L-serine <-> CMP + 1,2-diacyl-sn-glycero-3-phospho-L-serine + H+  (system)
   Genes: WP_015870065.1
Subsystem: phosphatidylethanolamine biosynthesis I

1. CDP-diacylglycerol glycerol-3-phosphate 3-phosphatidyltransferase;phosphatidylglycerophosphate synthase;CDP-diacylglycerol--glycerol-3-phosphate 3-phosphatidyltransferase;phosphatidylglycerolphosphate synthase, EC 2.7.8.5
   CDP-DAG + sn-glycerol 3-phosphate -> CMP + 1-(3-sn-phosphatidyl)-sn-glycerol 3-phosphate + H+  (system)
   Genes: pgsA
2. phosphatidylglycerophosphatase;phosphatidylglycerolphosphate phosphatase, EC 3.1.3.27
   1-(3-sn-phosphatidyl)-sn-glycerol 3-phosphate + H2O -> L-1-PHOSPHATIDYL-GLYCEROL + phosphate  (system)
   Genes: WP_015870285.1 or DB741_RS10805 or pgpA
Subsystem: cardiolipin biosynthesis II

1. CDP-diacylglycerol glycerol-3-phosphate 3-phosphatidyltransferase;phosphatidylglycerophosphate synthase;CDP-diacylglycerol--glycerol-3-phosphate 3-phosphatidyltransferase;phosphatidylglycerolphosphate synthase, EC 2.7.8.5
   CDP-DAG + sn-glycerol 3-phosphate -> CMP + 1-(3-sn-phosphatidyl)-sn-glycerol 3-phosphate + H+  (system)
   Genes: pgsA
2. phosphatidylglycerophosphatase;phosphatidylglycerolphosphate phosphatase, EC 3.1.3.27
   1-(3-sn-phosphatidyl)-sn-glycerol 3-phosphate + H2O -> L-1-PHOSPHATIDYL-GLYCEROL + phosphate  (system)
   Genes: WP_015870285.1 or DB741_RS10805 or pgpA
Subsystem: cardiolipin biosynthesis III

1. CDP-diacylglycerol glycerol-3-phosphate 3-phosphatidyltransferase;phosphatidylglycerophosphate synthase;CDP-diacylglycerol--glycerol-3-phosphate 3-phosphatidyltransferase;phosphatidylglycerolphosphate synthase, EC 2.7.8.5
   CDP-DAG + sn-glycerol 3-phosphate -> CMP + 1-(3-sn-phosphatidyl)-sn-glycerol 3-phosphate + H+  (system)
   Genes: pgsA
2. phosphatidylglycerophosphatase;phosphatidylglycerolphosphate phosphatase, EC 3.1.3.27
   1-(3-sn-phosphatidyl)-sn-glycerol 3-phosphate + H2O -> L-1-PHOSPHATIDYL-GLYCEROL + phosphate  (system)
   Genes: WP_015870285.1 or DB741_RS10805 or pgpA
Subsystem: phosphatidylglycerol biosynthesis I (plastidic)

1. CDP-diacylglycerol glycerol-3-phosphate 3-phosphatidyltransferase;phosphatidylglycerophosphate synthase;CDP-diacylglycerol--glycerol-3-phosphate 3-phosphatidyltransferase;phosphatidylglycerolphosphate synthase, EC 2.7.8.5
   CDP-DAG + sn-glycerol 3-phosphate -> CMP + 1-(3-sn-phosphatidyl)-sn-glycerol 3-phosphate + H+  (system)
   Genes: pgsA
2. phosphatidylglycerophosphatase;phosphatidylglycerolphosphate phosphatase, EC 3.1.3.27
   1-(3-sn-phosphatidyl)-sn-glycerol 3-phosphate + H2O -> L-1-PHOSPHATIDYL-GLYCEROL + phosphate  (system)
   Genes: WP_015870285.1 or DB741_RS10805 or pgpA
Subsystem: phosphatidylglycerol biosynthesis II (non-plastidic)

1. phospho-N-acetylmuramoyl-pentapeptide-transferase, EC 2.7.8.13
   UDP-N-acetyl-alpha-D-muramoyl-L-alanyl-gamma-D-glutamyl-meso-2,6-diaminopimeloyl-D-alanyl-D-alanine + di-trans,octa-cis-undecaprenyl phosphate -> undecaprenyldiphospho-N-acetylmuramoyl-L-alanyl-gamma-D-glutamyl-meso-2,6-diaminopimeloyl-D-alanyl-D-alanine + UMP  (system)
   Genes: mraY
2. N-acetylglucosaminyl transferase, EC 2.4.1.227
   undecaprenyldiphospho-N-acetylmuramoyl-L-alanyl-gamma-D-glutamyl-meso-2,6-diaminopimeloyl-D-alanyl-D-alanine + UDP-N-acetyl-alpha-D-glucosamine <-> ditrans,octacis-undecaprenyldiphospho-[(N-acetyl-beta-D-glucosaminyl)-(1,4)-]-N-acetyl-alpha-D-muramoyl-L-alanyl-gamma-D-glutamyl-meso-2,6-diaminopimeloyl-D-alanyl-D-alanine + H+ + UDP  (system)
   Genes: murG
Subsystem: peptidoglycan biosynthesis I (meso-diaminopimelate containing)

1. succinyl-CoA synthetase (ADP-forming);succinate-CoA ligase;Succinyl-CoA ligase;succinyl-CoA ligase, EC 6.2.1.5
   ATP + CoA + succinate <-> ADP + phosphate + succinyl-CoA  (system)
   Genes: sucD or sucC
Subsystem: pyruvate fermentation to acetate VI

1. phosphate acetyltransferase;phosphotransacetylase, EC 2.3.1.8
   acetyl-CoA + phosphate <-> acetyl phosphate + CoA  (system)
   Genes: pta
Subsystem: sulfolactate degradation II

1. phosphate acetyltransferase;phosphotransacetylase, EC 2.3.1.8
   acetyl-CoA + phosphate <-> acetyl phosphate + CoA  (system)
   Genes: pta
Subsystem: sulfoacetaldehyde degradation I

1. phosphohexose isomerase;phosphoglucose isomerase;glucose-6-phosphate isomerase;Glucose-6-phosphate isomerase;glucose 6-phosphate isomerase, EC 5.3.1.9
   D-glucose-6-phosphate <-> beta-D-fructofuranose 6-phosphate  (system)
   Genes: pgi
2. phosphomannose isomerase;mannose-6-phosphate isomerase, EC 5.3.1.8
   D-mannose-6-phosphate <-> beta-D-fructofuranose 6-phosphate  (system)
   Genes: manA
Subsystem: 1,5-anhydrofructose degradation

1. phosphohexose isomerase;phosphoglucose isomerase;glucose-6-phosphate isomerase;Glucose-6-phosphate isomerase;glucose 6-phosphate isomerase, EC 5.3.1.9
   D-glucose-6-phosphate <-> beta-D-fructofuranose 6-phosphate  (system)
   Genes: pgi
2. sorbitol-6-phosphatase;sorbitol-6-phosphate phosphatase, EC 3.1.3.50
   D-sorbitol 6-phosphate + H2O -> phosphate + D-sorbitol  (system)
   Genes: hxpB or DB741_RS12310
Subsystem: D-sorbitol biosynthesis I

1. phosphohexose isomerase;phosphoglucose isomerase;glucose-6-phosphate isomerase;Glucose-6-phosphate isomerase;glucose 6-phosphate isomerase, EC 5.3.1.9
   D-glucose-6-phosphate <-> beta-D-fructofuranose 6-phosphate  (system)
   Genes: pgi
2. phosphomannose isomerase;mannose-6-phosphate isomerase, EC 5.3.1.8
   D-mannose-6-phosphate <-> beta-D-fructofuranose 6-phosphate  (system)
   Genes: manA
Subsystem: GDP-mannose biosynthesis

1. phosphohexose isomerase;phosphoglucose isomerase;glucose-6-phosphate isomerase;Glucose-6-phosphate isomerase;glucose 6-phosphate isomerase, EC 5.3.1.9
   D-glucose-6-phosphate <-> beta-D-fructofuranose 6-phosphate  (system)
   Genes: pgi
Subsystem: sucrose biosynthesis III

1. spermidine N1-acetyltransferase, EC 2.3.1.57
   acetyl-CoA + spermidine -> CoA + N1-acetylspermidine + H+  (system)
   Genes: speG
   Evidence: PMID 16756494
Subsystem: spermine and spermidine degradation I

1. phosphoenolpyruvate carboxylase, EC 4.1.1.31
   hydrogencarbonate + phosphoenolpyruvate -> oxaloacetate + phosphate  (system)
   Genes: ppc
2. malate dehydrogenase (oxaloacetate-decarboxylating) (NADP+), EC 1.1.1.40
   (S)-malate + NADP+ -> CO2 + NADPH + pyruvate  (system)
   Genes: maeB
Subsystem: C4 photosynthetic carbon assimilation cycle, NADP-ME type

1. phosphoenolpyruvate carboxylase, EC 4.1.1.31
   hydrogencarbonate + phosphoenolpyruvate -> oxaloacetate + phosphate  (system)
   Genes: ppc
Subsystem: Methanobacterium thermoautotrophicum biosynthetic metabolism

1. phosphoenolpyruvate carboxylase, EC 4.1.1.31
   hydrogencarbonate + phosphoenolpyruvate -> oxaloacetate + phosphate  (system)
   Genes: ppc
Subsystem: CO2 fixation into oxaloacetate (anaplerotic)

1. pantothenate kinase, EC 2.7.1.33
   ATP + (R)-pantothenate -> (R)-4'-phosphopantothenate + ADP + H+  (system)
   Genes: coaA
Subsystem: superpathway of coenzyme A biosynthesis III (mammals)

1. pantothenate kinase, EC 2.7.1.33
   ATP + (R)-pantothenate -> (R)-4'-phosphopantothenate + ADP + H+  (system)
   Genes: coaA
Subsystem: phosphopantothenate biosynthesis II

1. oxaloacetate beta-decarboxylase;oxaloacetate decarboxylase, EC 4.1.1.112
   oxaloacetate + H+ -> CO2 + pyruvate  (system)
   Genes: DB741_RS07325
Subsystem: syringate degradation

1. oxaloacetate beta-decarboxylase;oxaloacetate decarboxylase, EC 4.1.1.112
   oxaloacetate + H+ -> CO2 + pyruvate  (system)
   Genes: DB741_RS07325
Subsystem: methylgallate degradation

1. oxaloacetate beta-decarboxylase;oxaloacetate decarboxylase, EC 4.1.1.112
   oxaloacetate + H+ -> CO2 + pyruvate  (system)
   Genes: DB741_RS07325
Subsystem: protocatechuate degradation I (meta-cleavage pathway)

1. serine acetyltransferase;serine O-acetyltransferase, EC 2.3.1.30
   acetyl-CoA + L-serine -> O-acetyl-L-serine + CoA  (system)
   Genes: cysE
Subsystem: D-cycloserine biosynthesis

1. serine acetyltransferase;serine O-acetyltransferase, EC 2.3.1.30
   acetyl-CoA + L-serine -> O-acetyl-L-serine + CoA  (system)
   Genes: cysE
Subsystem: seleno-amino acid biosynthesis (plants)

1. ornithine decarboxylase, EC 4.1.1.17
   L-ornithine + H+ -> CO2 + putrescine  (system)
   Genes: speF
Subsystem: superpathway of ornithine degradation

1. ornithine decarboxylase, EC 4.1.1.17
   L-ornithine + H+ -> CO2 + putrescine  (system)
   Genes: speF
Subsystem: putrescine biosynthesis III

1. sedoheptulose-1,7-bisphosphate aldolase;sedoheptulose bisphosphate aldolase
   glycerone phosphate + D-erythrose 4-phosphate <-> D-sedoheptulose 1,7-bisphosphate  (system)
   Genes: fbaA
Subsystem: sedoheptulose bisphosphate bypass

1. methionine adenosyltransferase;S-adenosylmethionine synthetase;S-adenosylmethionine synthase, EC 2.5.1.6
   ATP + L-methionine + H2O -> diphosphate + phosphate + S-Adenosyl-L-methionine  (system)
   Genes: metK
Subsystem: 2'-deoxymugineic acid phytosiderophore biosynthesis

1. methionine adenosyltransferase;S-adenosylmethionine synthetase;S-adenosylmethionine synthase, EC 2.5.1.6
   ATP + L-methionine + H2O -> diphosphate + phosphate + S-Adenosyl-L-methionine  (system)
   Genes: metK
Subsystem: S-adenosyl-L-methionine biosynthesis

1. methionine adenosyltransferase;S-adenosylmethionine synthetase;S-adenosylmethionine synthase, EC 2.5.1.6
   ATP + L-methionine + H2O -> diphosphate + phosphate + S-Adenosyl-L-methionine  (system)
   Genes: metK
Subsystem: ethylene biosynthesis I (plants)

1. methionine adenosyltransferase;S-adenosylmethionine synthetase;S-adenosylmethionine synthase, EC 2.5.1.6
   ATP + L-methionine + H2O -> diphosphate + phosphate + S-Adenosyl-L-methionine  (system)
   Genes: metK
Subsystem: L-methionine degradation I (to L-homocysteine)

1. NMN amidohydrolase, EC 3.5.1.42
   beta-nicotinamide D-ribonucleotide + H2O -> ammonium + beta-nicotinate D-ribonucleotide  (system)
   Genes: pncC
2. nicotinate mononucleotide adenylyltransferase;nicotinate-mononucleotide adenylyltransferase;nicotinamide mononucleotide adenylyltransferase;nicotinate nucleotide adenylyltransferase, EC 2.7.7.18
   ATP + beta-nicotinate D-ribonucleotide + H+ -> nicotinate adenine dinucleotide + diphosphate  (system)
   Genes: nadD
Subsystem: NAD salvage pathway II (PNC IV cycle)

1. nicotinamidase;nicotinamide amidase, EC 3.5.1.19
   nicotinamide + H2O -> ammonium + nicotinate  (system)
   Genes: pncA
Subsystem: aldoxime degradation

1. nicotinate mononucleotide adenylyltransferase;nicotinate-mononucleotide adenylyltransferase;nicotinamide mononucleotide adenylyltransferase;nicotinate nucleotide adenylyltransferase, EC 2.7.7.18
   ATP + beta-nicotinate D-ribonucleotide + H+ -> nicotinate adenine dinucleotide + diphosphate  (system)
   Genes: nadD
Subsystem: NAD biosynthesis from 2-amino-3-carboxymuconate semialdehyde

1. nicotinate mononucleotide adenylyltransferase;nicotinate-mononucleotide adenylyltransferase;nicotinamide mononucleotide adenylyltransferase;nicotinate nucleotide adenylyltransferase, EC 2.7.7.18
   ATP + beta-nicotinate D-ribonucleotide + H+ -> nicotinate adenine dinucleotide + diphosphate  (system)
   Genes: nadD
Subsystem: NAD de novo biosynthesis I (from aspartate)

1. N-acetylglucosamine kinase;N-acetyl-D-glucosamine kinase, EC 2.7.1.59
   ATP + N-Acetyl-D-glucosamine -> ADP + N-Acetyl-D-glucosamine 6-phosphate + H+  (system)
   Genes: nagK
Subsystem: N-acetylglucosamine degradation II

1. myo-inositol 2-dehydrogenase, EC 1.1.1.18
   myo-inositol + NAD+ <-> scyllo-inosose + NADH + H+  (system)
   Genes: iolG or DB741_RS09680
   Evidence: PMID 20133360
Subsystem: myo-inositol degradation II

1. myo-inositol 2-dehydrogenase, EC 1.1.1.18
   myo-inositol + NAD+ <-> scyllo-inosose + NADH + H+  (system)
   Genes: iolG or DB741_RS09680
   Evidence: PMID 20133360
Subsystem: myo-, chiro- and scyllo-inositol degradation

1. L-malate glycosyltransferase
   (S)-malate + UDP-N-acetyl-alpha-D-glucosamine -> (S)-malyl N-acetyl-alpha-D-glucosaminide + H+ + UDP  (system)
   Genes: WP_015870670.1
Subsystem: bacillithiol biosynthesis

1. 5'-methylthioadenosine nucleosidase;MTA nucleosidase, EC 3.2.2.16
   S-methyl-5'-thioadenosine + H2O -> adenine + 5-(methylsulfanyl)-alpha-D-ribose  (system)
   Genes: mtnN
Subsystem: S-methyl-5'-thioadenosine degradation I

1. 5'-methylthioadenosine nucleosidase;MTA nucleosidase, EC 3.2.2.16
   S-methyl-5'-thioadenosine + H2O -> adenine + 5-(methylsulfanyl)-alpha-D-ribose  (system)
   Genes: mtnN
Subsystem: S-methyl-5'-thioadenosine degradation IV

1. 3-methylitaconate Delta-isomerase, EC 5.3.3.6
   (R)-3-methylitaconate -> dimethylmaleate  (system)
   Genes: DB741_RS09895
Subsystem: nicotinate degradation III

1. methenyl tetrahydrofolate cyclohydrolase;methenyltetrahydrofolate cyclohydrolase;5,10-methenyltetrahydrofolate 5-hydrolase (decyclizing);5,10-methenyl-tetrahydropteroyl-[gamma-Glu] 5-hydrolase (decyclizing), EC 3.5.4.9
   5-10-METHENYL-THF-GLU-N + H2O <-> FORMYL-THF-GLU-N + H+  (system)
   Genes: DB741_RS09450 or folD
Subsystem: L-histidine degradation III

1. oligo-ulvan beta-glucuronyl hydrolase
   4-deoxy-L-threo-hex-4-enopyranosiduronate-alpha-L-rhamnopyranose 3-sulfate + H2O -> 4-deoxy-L-threo-hex-4-enopyranuronate + Rha3S  (system)
   Genes: DB741_RS12870
   Evidence: PMID 24407291
Subsystem: ulvan degradation

1. phosphomannose isomerase;mannose-6-phosphate isomerase, EC 5.3.1.8
   D-mannose-6-phosphate <-> beta-D-fructofuranose 6-phosphate  (system)
   Genes: manA
Subsystem: beta-(1,4)-mannan degradation

1. phosphomannose isomerase;mannose-6-phosphate isomerase, EC 5.3.1.8
   D-mannose-6-phosphate <-> beta-D-fructofuranose 6-phosphate  (system)
   Genes: manA
Subsystem: L-ascorbate biosynthesis I (L-galactose pathway)

1. phosphomannose isomerase;mannose-6-phosphate isomerase, EC 5.3.1.8
   D-mannose-6-phosphate <-> beta-D-fructofuranose 6-phosphate  (system)
   Genes: manA
2. mannitol-1-phosphatase;mannose-1-phosphate phosphatase, EC 3.1.3.22
   D-mannitol 1-phosphate + H2O -> D-mannitol + phosphate  (system)
   Genes: hxpB or DB741_RS12310
Subsystem: mannitol biosynthesis

1. phosphomannose isomerase;mannose-6-phosphate isomerase, EC 5.3.1.8
   D-mannose-6-phosphate <-> beta-D-fructofuranose 6-phosphate  (system)
   Genes: manA
Subsystem: beta-1,4-D-mannosyl-N-acetyl-D-glucosamine degradation

1. phosphomannose isomerase;mannose-6-phosphate isomerase, EC 5.3.1.8
   D-mannose-6-phosphate <-> beta-D-fructofuranose 6-phosphate  (system)
   Genes: manA
Subsystem: D-mannose degradation

1. phosphomannose isomerase;mannose-6-phosphate isomerase, EC 5.3.1.8
   D-mannose-6-phosphate <-> beta-D-fructofuranose 6-phosphate  (system)
   Genes: manA
Subsystem: mannitol degradation II

1. bis(molybdenum cofactor) synthase
   molybdopterin + MoO2-molybdopterin cofactor + H+ -> bis(molybdenum cofactor) + H2O  (system)
   Genes: mobA
   Evidence: PMID 24003231
2. bis(molybdenum cofactor) guanylyltransferase, EC 2.7.7.77
   bis(molybdenum cofactor) + 2 GTP + 2 H+ -> bis(guanylyl molybdopterin) cofactor + 2 diphosphate  (system)
   Genes: mobA
   Evidence: PMID 24003231
Subsystem: bis(guanylyl molybdenum cofactor) biosynthesis

1. mannitol-1-phosphatase;mannose-1-phosphate phosphatase, EC 3.1.3.22
   D-mannitol 1-phosphate + H2O -> D-mannitol + phosphate  (system)
   Genes: hxpB or DB741_RS12310
Subsystem: mannitol cycle

1. malate synthase;malate synthase G;Malate synthase G GlcB;malate synthase A, EC 2.3.3.9
   acetyl-CoA + glyoxylate + H2O -> CoA + (S)-malate + H+  (system)
   Genes: aceB
Subsystem: crotonyl-CoA/ethylmalonyl-CoA/hydroxybutyryl-CoA cycle (engineered)

1. malate synthase;malate synthase G;Malate synthase G GlcB;malate synthase A, EC 2.3.3.9
   acetyl-CoA + glyoxylate + H2O -> CoA + (S)-malate + H+  (system)
   Genes: aceB
Subsystem: L-arabinose degradation IV

1. malate synthase;malate synthase G;Malate synthase G GlcB;malate synthase A, EC 2.3.3.9
   acetyl-CoA + glyoxylate + H2O -> CoA + (S)-malate + H+  (system)
   Genes: aceB
Subsystem: glycolate and glyoxylate degradation II

1. lysine decarboxylase;L-lysine decarboxylase, EC 4.1.1.18
   L-lysine + H+ -> cadaverine + CO2  (system)
   Genes: DB741_RS01315 or DB741_RS03945 or DB741_RS15705
Subsystem: L-lysine degradation X

1. lysine decarboxylase;L-lysine decarboxylase, EC 4.1.1.18
   L-lysine + H+ -> cadaverine + CO2  (system)
   Genes: DB741_RS01315 or DB741_RS03945 or DB741_RS15705
Subsystem: L-lysine degradation I

1. lysine decarboxylase;L-lysine decarboxylase, EC 4.1.1.18
   L-lysine + H+ -> cadaverine + CO2  (system)
   Genes: DB741_RS01315 or DB741_RS03945 or DB741_RS15705
Subsystem: bisucaberin biosynthesis

1. lysine decarboxylase;L-lysine decarboxylase, EC 4.1.1.18
   L-lysine + H+ -> cadaverine + CO2  (system)
   Genes: DB741_RS01315 or DB741_RS03945 or DB741_RS15705
Subsystem: desferrioxamine E biosynthesis

1. lysine decarboxylase;L-lysine decarboxylase, EC 4.1.1.18
   L-lysine + H+ -> cadaverine + CO2  (system)
   Genes: DB741_RS01315 or DB741_RS03945 or DB741_RS15705
Subsystem: desferrioxamine B biosynthesis

1. lysine decarboxylase;L-lysine decarboxylase, EC 4.1.1.18
   L-lysine + H+ -> cadaverine + CO2  (system)
   Genes: DB741_RS01315 or DB741_RS03945 or DB741_RS15705
Subsystem: lupanine biosynthesis

1. lysine decarboxylase;L-lysine decarboxylase, EC 4.1.1.18
   L-lysine + H+ -> cadaverine + CO2  (system)
   Genes: DB741_RS01315 or DB741_RS03945 or DB741_RS15705
Subsystem: aminopropylcadaverine biosynthesis